One subsystem of 1262769.0 (lanl/friendlyNets), a genome-scale metabolic model of Clostridium sp. CAG:1013: 4 reactions and 7 genes.
The model file names no subsystems; reactions are grouped by the subsystem or pathway that their identifiers have in BiGG, VMH, KEGG or MetaCyc, so a group may be only a fragment of its pathway.

- NAD + Glycerol ⇌ Glycerone + NADH + H+ in the cytosol. glycerol:NAD+ 2-oxidoreductase (EC 1.1.1.6), encoded by CCX38389.1 or CCX37043.1.
- ATP + Glycerol → ADP + H+ + Glycerol-3-phosphate in the cytosol. ATP:glycerol 3-phosphotransferase (EC 2.7.1.30), encoded by CCX37821.1 or CCX37007.1.
- NAD + Glycerol ⇌ NADH + H+ + D-Glyceraldehyde in the cytosol. Glycerol:NAD+ oxidoreductase (EC 1.1.1.-, 1.1.1.1, 1.1.1.21), encoded by CCX37739.1 or CCX36784.1.
- H2O + NAD + D-Glyceraldehyde → NADH + 2 H+ + Glycerate in the cytosol. D-Glyceraldehyde:NAD+ oxidoreductase (EC 1.2.1.3), encoded by CCX36672.1.

Genes: CCX38389.1, CCX37043.1, CCX37821.1, CCX37007.1, CCX37739.1, CCX36784.1, CCX36672.1

Subsystem: Glycerolipid metabolism